1-Acyl-sn-glycero-3-phosphoethanolamine (N-C16:0) metabolism (SMP0693259)

Organism: Cetobacterium somerae ATCC BAA-474
Category: Metabolite Pathway / Metabolic
Propagated by homology from SMP0653487

Summary
The metabolism of 1-Acyl-sn-glycero-3-phosphoethanolamine compounds represents a tightly coordinated sequence of biosynthetic and degradative processes that connect lipid metabolism with central carbon pathways such as glycolysis. The pathway typically begins with the formation of glycerol 3-phosphate, generated through the NADPH-dependent reduction of dihydroxyacetone phosphate (DHAP) by glycerol-3-phosphate dehydrogenase, linking the lipid pathway to glycolytic intermediates. This glycerol 3-phosphate then serves as a foundational scaffold for phospholipid biosynthesis. In the first acylation step, glycerol-3-phosphate acyltransferase transfers an acyl group from a corresponding acyl-CoA (such as lauroyl-, myristoyl-, or palmitoyl-CoA) to the sn-1 position, producing a lysophosphatidic acid (LysoPA) species. A second acyl chain, typically unsaturated, is added at the sn-2 position by 1-acylglycerol-3-phosphate O-acyltransferase, forming a fully acylated phosphatidic acid (PA). This PA is then activated by CDP-diglyceride synthetase using cytidine triphosphate (CTP) to yield CDP-diacylglycerol (CDP-DG), a key intermediate in the biosynthesis of phospholipids. Through the action of phosphatidylserine synthase, L-serine is incorporated to form phosphatidylserine (PS), which is subsequently decarboxylated by phosphatidylserine decarboxylase to produce phosphatidylethanolamine (PE). This PE can then undergo N-acylation of its ethanolamine headgroup, catalyzed by phospholipase A1, which transfers an additional acyl group (often saturated) from an acyl-CoA to form 1-Acyl-sn-glycero-3-phosphoethanolamine (N-acyl-PE). At this point, the N-acyl-PE molecule may function as a membrane-associated signaling or structural lipid. However, it can also be routed back into central metabolism. Glycerophosphoryl diester phosphodiesterase hydrolyzes the compound to yield 1-acyl-sn-glycerol 3-phosphate, ethanolamine, and a proton. The liberated ethanolamine is further catabolized by ethanolamine ammonia-lyase, which converts it into acetaldehyde and ammonia. Acetaldehyde is then oxidized by acetaldehyde dehydrogenase in the presence of NAD⁺ and Coenzyme A to form acetyl-CoA, a core metabolic intermediate that feeds directly into the TCA cycle or glycolysis via the acetyl-CoA.